Pathway: Metabolic pathways - Enterobacter bugandensis (part 5 of 10)
KEGG pathway ebg01100
Organism: Enterobacter bugandensis (Prokaryotes > Bacteria > Enterobacteria > Enterobacter)
The steps and any description are KEGG's general ones. This genome's genes are matched to them by orthology.

Fatty acid biosynthesis, initiation (module M00082, complete in this genome):
(1) Acetyl-CoA <=> Malonyl-CoA. ATP + Acetyl-CoA + HCO3- <=> ADP + Orthophosphate + Malonyl-CoA (R00742, EC 6.4.1.2). Catalysed by acetyl-CoA carboxylase, biotin carboxylase subunit: accC (FAI37_08995); acetyl-CoA carboxylase carboxyl transferase subunit alpha: accA (FAI37_02470); acetyl-CoA carboxylase carboxyl transferase subunit beta: accD (FAI37_13455); acetyl-CoA carboxylase biotin carboxyl carrier protein: accB (FAI37_09000).
(2) Malonyl-CoA <=> Malonyl-[acyl-carrier protein]. Malonyl-CoA + Acyl-carrier protein <=> CoA + Malonyl-[acyl-carrier protein] (R01626, EC 2.3.1.39). Catalysed by [acyl-carrier-protein] S-malonyltransferase: fabD (FAI37_21015).
(3) From the substrate of step 1: Acetyl-CoA <=> Acetyl-[acyl-carrier protein]. Reaction R01624. No gene is listed for this step.
(4) Acetyl-[acyl-carrier protein] + Malonyl-[acyl-carrier protein] <=> Acetoacetyl-[acp]. Reaction R04355 (FAI37_08175, fabB, FAI37_08160, fabF), as in step 1 of module M00083.
Alternative to steps 3-4: Acetyl-CoA + Malonyl-[acyl-carrier protein] <=> Acetoacetyl-[acp]. Acetyl-CoA + Malonyl-[acyl-carrier protein] <=> Acetoacetyl-[acp] + CoA + CO2 (R10707, EC 2.3.1.180). Catalysed by 3-oxoacyl-[acyl-carrier-protein] synthase III: FAI37_21020.

Pyruvate oxidation, pyruvate => acetyl-CoA (module M00307, complete in this genome):
(1) Pyruvate + Thiamin diphosphate => 2-(alpha-Hydroxyethyl)thiamine diphosphate. Pyruvate + Thiamin diphosphate <=> 2-(alpha-Hydroxyethyl)thiamine diphosphate + CO2 (R00014, EC 1.2.4.1, 2.2.1.6). Catalysed by pyruvate dehydrogenase E1 component: aceE (FAI37_02850); acetolactate synthase I/II/III large subunit: alsS, ilvI, ilvB, FAI37_07495, FAI37_10715; acetolactate synthase I/III small subunit: ilvN; acetolactate synthase II small subunit: ilvM.
(2) 2-(alpha-Hydroxyethyl)thiamine diphosphate + Enzyme N6-(lipoyl)lysine <=> [Dihydrolipoyllysine-residue acetyltransferase] S-acetyldihydrolipoyllysine + Thiamin diphosphate (R03270, EC 1.2.4.1). Catalysed by pyruvate dehydrogenase E1 component: aceE.
(3) [Dihydrolipoyllysine-residue acetyltransferase] S-acetyldihydrolipoyllysine => Acetyl-CoA + Enzyme N6-(dihydrolipoyl)lysine. Acetyl-CoA + Enzyme N6-(dihydrolipoyl)lysine <=> CoA + [Dihydrolipoyllysine-residue acetyltransferase] S-acetyldihydrolipoyllysine (R02569, EC 2.3.1.12). Catalysed by pyruvate dehydrogenase E2 component (dihydrolipoyllysine-residue acetyltransferase): aceF (FAI37_02845).
Alternative to steps 1-3: Pyruvate <=> Acetyl-CoA. Pyruvate + CoA + NAD+ <=> Acetyl-CoA + CO2 + NADH + H+ (R00209, EC 1.2.1.104). Catalysed by pyruvate dehydrogenase E1 component: aceE; dihydrolipoyl dehydrogenase: lpdA; pyruvate dehydrogenase E2 component (dihydrolipoyllysine-residue acetyltransferase): aceF. Alternatively: 2 Reduced ferredoxin + Acetyl-CoA + CO2 + 2 H+ <=> 2 Oxidized ferredoxin + Pyruvate + CoA (R01196, EC 1.2.7.1). Catalysed by pyruvate-ferredoxin/flavodoxin oxidoreductase: nifJ (FAI37_17345). Alternatively: Pyruvate + CoA + Oxidized flavodoxin <=> Acetyl-CoA + CO2 + Reduced flavodoxin (R10866, EC 1.2.8.1). Catalysed by pyruvate-ferredoxin/flavodoxin oxidoreductase: nifJ.
(4) Enzyme N6-(dihydrolipoyl)lysine <=> Enzyme N6-(lipoyl)lysine. Reaction R07618 (lpdA), as in step 6 of module M00009.

dTDP-L-Rha biosynthesis, Glc-1P => dTDP-L-Rha (module M00793, complete in this genome):
(1) D-Glucose 1-phosphate <=> dTDP-glucose. dTTP + D-Glucose 1-phosphate <=> Diphosphate + dTDP-glucose (R02328, EC 2.7.7.24). Catalysed by glucose-1-phosphate thymidylyltransferase: rfbA (FAI37_14555).
(2) dTDP-glucose <=> dTDP-4-oxo-6-deoxy-D-glucose. dTDP-glucose <=> dTDP-4-oxo-6-deoxy-D-glucose + H2O (R06513, EC 4.2.1.46). Catalysed by dTDP-glucose 4,6-dehydratase: rfbB (FAI37_14545).
(3) dTDP-4-oxo-6-deoxy-D-glucose <=> dTDP-4-dehydro-beta-L-rhamnose (R06514, EC 5.1.3.13). Catalysed by dTDP-4-dehydrorhamnose 3,5-epimerase: rfbC (FAI37_14560).
(4) dTDP-4-dehydro-beta-L-rhamnose <=> dTDP-L-rhamnose. dTDP-L-rhamnose + NADP+ <=> dTDP-4-dehydro-beta-L-rhamnose + NADPH + H+ (R02777, EC 1.1.1.133). Catalysed by dTDP-4-dehydrorhamnose reductase: rfbD (FAI37_14550).

Lipoic acid biosynthesis, plants and bacteria, octanoyl-ACP => dihydrolipoyl-E2/H (module M00881, complete in this genome):
(1) Octanoyl-[acp] <=> [Lipoyl-carrier protein E2]-N6-octanoyl-L-lysine. Octanoyl-[acp] + Lipoyl-carrier protein E2 <=> [Lipoyl-carrier protein E2]-N6-octanoyl-L-lysine + Acyl-carrier protein (R12427, EC 2.3.1.181). Catalysed by lipoyl(octanoyl) transferase: lipB (FAI37_00500).
(2) [Lipoyl-carrier protein E2]-N6-octanoyl-L-lysine <=> Enzyme N6-(dihydrolipoyl)lysine. [Lipoyl-carrier protein E2]-N6-octanoyl-L-lysine + [Fe-S] cluster scaffold protein carrying a [4Fe-4S]2+ cluster + 2 S-Adenosyl-L-methionine + 2 Reduced [2Fe-2S] ferredoxin + 8 H+ <=> Enzyme N6-(dihydrolipoyl)lysine + [Fe-S] cluster scaffold protein + 2 Hydrogen sulfide + 4 Fe2+ + 2 L-Methionine + 2 5'-Deoxyadenosine + 2 Oxidized [2Fe-2S] ferredoxin (R12423, EC 2.8.1.8). Catalysed by lipoyl synthase: lipA (FAI37_00510).
(3) From the substrate of step 1: Octanoyl-[acp] <=> [Glycine cleavage system H]-N6-octanoyl-L-lysine. Octanoyl-[acp] + Glycine cleavage system H <=> [Glycine cleavage system H]-N6-octanoyl-L-lysine + Acyl-carrier protein (R12428, EC 2.3.1.181). Catalysed by lipoyl(octanoyl) transferase: lipB.
(4) [Glycine cleavage system H]-N6-octanoyl-L-lysine <=> Dihydrolipoylprotein. [Glycine cleavage system H]-N6-octanoyl-L-lysine + [Fe-S] cluster scaffold protein carrying a [4Fe-4S]2+ cluster + 2 S-Adenosyl-L-methionine + 2 Reduced [2Fe-2S] ferredoxin + 8 H+ <=> Dihydrolipoylprotein + [Fe-S] cluster scaffold protein + 2 Hydrogen sulfide + 4 Fe2+ + 2 L-Methionine + 2 5'-Deoxyadenosine + 2 Oxidized [2Fe-2S] ferredoxin (R12424, EC 2.8.1.8). Catalysed by lipoyl synthase: lipA.

Aerobactin biosynthesis, lysine => aerobactin (module M00918, complete in this genome):
(1) L-Lysine <=> N6-Hydroxy-L-lysine. L-Lysine + Oxygen + NADPH + H+ <=> N6-Hydroxy-L-lysine + NADP+ + H2O (R00448, EC 1.14.13.59). Catalysed by lysine N6-hydroxylase: FAI37_14855.
(2) N6-Hydroxy-L-lysine <=> N6-Acetyl-N6-hydroxy-L-lysine. Acetyl-CoA + N6-Hydroxy-L-lysine <=> CoA + N6-Acetyl-N6-hydroxy-L-lysine (R03168, EC 2.3.1.102). Catalysed by acetyl CoA:N6-hydroxylysine acetyl transferase: FAI37_14865.
(3) N6-Acetyl-N6-hydroxy-L-lysine + Citrate <=> N2-Citryl-N6-acetyl-N6-hydroxy-L-lysine. Citrate + N6-Acetyl-N6-hydroxy-L-lysine + ATP <=> N2-Citryl-N6-acetyl-N6-hydroxy-L-lysine + AMP + Diphosphate (R10090, EC 6.3.2.38). Catalysed by N2-citryl-N6-acetyl-N6-hydroxylysine synthase: FAI37_14870.
(4) N2-Citryl-N6-acetyl-N6-hydroxy-L-lysine <=> Aerobactin. N2-Citryl-N6-acetyl-N6-hydroxy-L-lysine + N6-Acetyl-N6-hydroxy-L-lysine + ATP <=> Aerobactin + AMP + Diphosphate (R10091, EC 6.3.2.39). Catalysed by aerobactin synthase: FAI37_14860.

Thiamine salvage pathway, HMP/HET => TMP (module M00899, complete in this genome):
(1) 5-(2-Hydroxyethyl)-4-methylthiazole <=> 4-Methyl-5-(2-phosphooxyethyl)thiazole. ATP + 5-(2-Hydroxyethyl)-4-methylthiazole <=> ADP + 4-Methyl-5-(2-phosphooxyethyl)thiazole (R04448, EC 2.7.1.50). Catalysed by hydroxyethylthiazole kinase: thiM (FAI37_14280).
(2) New starting compound: 4-Amino-5-hydroxymethyl-2-methylpyrimidine <=> 4-Amino-2-methyl-5-(phosphooxymethyl)pyrimidine. ATP + 4-Amino-5-hydroxymethyl-2-methylpyrimidine <=> ADP + 4-Amino-2-methyl-5-(phosphooxymethyl)pyrimidine (R03471, EC 2.7.1.49). Catalysed by hydroxymethylpyrimidine/phosphomethylpyrimidine kinase: thiD.
(3) 4-Amino-2-methyl-5-(phosphooxymethyl)pyrimidine <=> 4-Amino-5-hydroxymethyl-2-methylpyrimidine diphosphate. Reaction R04509 (thiD), as in step 7 of module M00127.
(4) 4-Amino-5-hydroxymethyl-2-methylpyrimidine diphosphate + 4-Methyl-5-(2-phosphooxyethyl)thiazole <=> Thiamin monophosphate. 4-Amino-5-hydroxymethyl-2-methylpyrimidine diphosphate + 4-Methyl-5-(2-phosphooxyethyl)thiazole <=> Diphosphate + Thiamin monophosphate (R03223, EC 2.5.1.3). Catalysed by thiamine-phosphate pyrophosphorylase: thiE.

dTDP-D-Fuc4NAc biosynthesis, Glc-1P => dTDP-D-Fuc4NAc (module M01025, complete in this genome):
(1) D-Glucose 1-phosphate <=> dTDP-glucose. Reaction R02328 (rfbA), as in step 1 of module M00793.
(2) dTDP-glucose <=> dTDP-4-oxo-6-deoxy-D-glucose. Reaction R06513 (rfbB), as in step 2 of module M00793.
(3) dTDP-4-oxo-6-deoxy-D-glucose <=> dTDP-4-amino-4,6-dideoxy-D-galactose. dTDP-4-amino-4,6-dideoxy-D-galactose + 2-Oxoglutarate <=> dTDP-4-oxo-6-deoxy-D-glucose + L-Glutamate (R04438, EC 2.6.1.59). Catalysed by dTDP-4-amino-4,6-dideoxygalactose transaminase: rffA (FAI37_07585).
(4) dTDP-4-amino-4,6-dideoxy-D-galactose <=> dTDP-4-acetamido-4,6-dideoxy-alpha-D-galactose. Acetyl-CoA + dTDP-4-amino-4,6-dideoxy-D-galactose <=> CoA + dTDP-4-acetamido-4,6-dideoxy-alpha-D-galactose (R10142, EC 2.3.1.210). Catalysed by dTDP-4-amino-4,6-dideoxy-D-galactose acyltransferase: rffC (FAI37_07580).

Serine biosynthesis, glycerate-3P => serine (module M00020, complete in this genome):
(1) 3-Phospho-D-glycerate <=> 3-Phosphonooxypyruvate. 3-Phospho-D-glycerate + NAD+ <=> 3-Phosphonooxypyruvate + NADH + H+ (R01513, EC 1.1.1.95). Catalysed by D-3-phosphoglycerate dehydrogenase / 2-oxoglutarate reductase: serA (FAI37_10785).
(2) 3-Phosphonooxypyruvate <=> O-Phospho-L-serine. O-Phospho-L-serine + 2-Oxoglutarate <=> 3-Phosphonooxypyruvate + L-Glutamate (R04173, EC 2.6.1.52). Catalysed by phosphoserine aminotransferase: serC.
(3) O-Phospho-L-serine <=> L-Serine. O-Phospho-L-serine + H2O <=> L-Serine + Orthophosphate (R00582, EC 3.1.3.3). Catalysed by phosphoserine phosphatase: FAI37_03410.

Phenylalanine biosynthesis, chorismate => phenylpyruvate => phenylalanine (module M00024, complete in this genome):
(1) Chorismate <=> Prephenate (R01715, EC 5.4.99.5). Catalysed by chorismate mutase / prephenate dehydratase: pheA (FAI37_12215); chorismate mutase / prephenate dehydrogenase: tyrA (FAI37_12205).
(2) Prephenate <=> Phenylpyruvate. Prephenate <=> Phenylpyruvate + H2O + CO2 (R01373, EC 4.2.1.51). Catalysed by chorismate mutase / prephenate dehydratase: pheA.
(3) Phenylpyruvate <=> L-Phenylalanine. L-Phenylalanine + 2-Oxoglutarate <=> Phenylpyruvate + L-Glutamate (R00694, EC 2.6.1.1, 2.6.1.57, 2.6.1.9). Catalysed by aspartate aminotransferase: FAI37_21875; histidinol-phosphate aminotransferase: hisC; aromatic-amino-acid transaminase: FAI37_05030.

Tyrosine biosynthesis, chorismate => HPP => tyrosine (module M00025, complete in this genome):
(1) Chorismate <=> Prephenate. Reaction R01715 (pheA, tyrA), as in step 1 of module M00024.
(2) Prephenate <=> 3-(4-Hydroxyphenyl)pyruvate. Prephenate + NAD+ <=> 3-(4-Hydroxyphenyl)pyruvate + CO2 + NADH + H+ (R01728, EC 1.3.1.12). Catalysed by chorismate mutase / prephenate dehydrogenase: tyrA.
(3) 3-(4-Hydroxyphenyl)pyruvate <=> L-Tyrosine. L-Tyrosine + 2-Oxoglutarate <=> 3-(4-Hydroxyphenyl)pyruvate + L-Glutamate (R00734, EC 2.6.1.1, 2.6.1.57, 2.6.1.9). Catalysed by aspartate aminotransferase: FAI37_21875; histidinol-phosphate aminotransferase: hisC; aromatic-amino-acid transaminase: FAI37_05030.

Proline biosynthesis, glutamate => proline (module M00015, complete in this genome):
(1) L-Glutamate <=> L-Glutamyl 5-phosphate. ATP + L-Glutamate <=> ADP + L-Glutamyl 5-phosphate (R00239, EC 2.7.2.11). Catalysed by glutamate 5-kinase: proB (FAI37_02005).
(2) L-Glutamyl 5-phosphate <=> L-Glutamate 5-semialdehyde. L-Glutamate 5-semialdehyde + Orthophosphate + NADP+ <=> L-Glutamyl 5-phosphate + NADPH + H+ (R03313, EC 1.2.1.41). Catalysed by glutamate-5-semialdehyde dehydrogenase: proA (FAI37_02000).
(3) L-Glutamate 5-semialdehyde <=> (S)-1-Pyrroline-5-carboxylate. L-Glutamate 5-semialdehyde <=> (S)-1-Pyrroline-5-carboxylate + H2O (R03314). Non-enzymatic.
(4) (S)-1-Pyrroline-5-carboxylate <=> L-Proline. L-Proline + NADP+ <=> (S)-1-Pyrroline-5-carboxylate + NADPH + H+ (R01251, EC 1.5.1.2). Catalysed by pyrroline-5-carboxylate reductase: proC (FAI37_01815).

UDP-Glc biosynthesis, Glc => UDP-Glc (module M00549, complete in this genome):
(1) alpha-D-Glucose <=> alpha-D-Glucose 6-phosphate. Reaction R01786 (FAI37_13145), as in step 1 of module M00001.
(2) alpha-D-Glucose 6-phosphate <=> D-Glucose 1-phosphate. D-Glucose 1-phosphate <=> alpha-D-Glucose 6-phosphate (R00959, EC 5.4.2.2). Catalysed by phosphoglucomutase: FAI37_00270.
(3) D-Glucose 1-phosphate <=> UDP-glucose. UTP + D-Glucose 1-phosphate <=> Diphosphate + UDP-glucose (R00289, EC 2.7.7.9). Catalysed by UTP--glucose-1-phosphate uridylyltransferase: galF (FAI37_14520), galU (FAI37_16480).

Betaine biosynthesis, choline => betaine (module M00555, complete in this genome):
(1) Choline <=> Betaine aldehyde. Choline + Acceptor <=> Betaine aldehyde + Reduced acceptor (R01025, EC 1.1.99.1). Catalysed by choline dehydrogenase: betA (FAI37_00820).
(2) Betaine aldehyde <=> Betaine. Betaine aldehyde + NAD+ + H2O <=> Betaine + NADH + 2 H+ (R02565, EC 1.2.1.8). Catalysed by betaine-aldehyde dehydrogenase: betB (FAI37_00815). Alternatively: Betaine aldehyde + NADP+ + H2O <=> Betaine + NADPH + 2 H+ (R02566, EC 1.2.1.8). Catalysed by betaine-aldehyde dehydrogenase: betB.

Assimilatory nitrate reduction, nitrate => ammonia (module M00531, complete in this genome):
(1) Nitrate <=> Nitrite. Nitrite + Acceptor + H2O <=> Nitrate + Reduced acceptor (R00798, EC 1.7.99.-). Catalysed by nitrate reductase / nitrite oxidoreductase, alpha subunit: FAI37_16410, FAI37_17620; nitrate reductase / nitrite oxidoreductase, beta subunit: narH (FAI37_16415), narH (FAI37_17615); nitrate reductase gamma subunit: narI (FAI37_16425), narI (FAI37_17605).
(2) Nitrite <=> Ammonia. Ammonia + 3 NAD+ + 2 H2O <=> Nitrite + 3 NADH + 3 H+ (R00787, EC 1.7.1.15, 1.7.1.4). Catalysed by nitrite reductase [NAD(P)H]: nirD (FAI37_16380); nitrite reductase (NADH) large subunit: FAI37_08520; nitrite reductase (NADH) small subunit: nirD (FAI37_08515). Alternatively: Ammonia + 3 NADP+ + 2 H2O <=> Nitrite + 3 NADPH + 3 H+ (R00789, EC 1.7.1.4). Catalysed by nitrite reductase [NAD(P)H]: nirD.

Phosphatidylethanolamine (PE) biosynthesis, PA => PS => PE (module M00093, complete in this genome):
(1) Phosphatidate <=> CDP-diacylglycerol. CTP + Phosphatidate <=> Diphosphate + CDP-diacylglycerol (R01799, EC 2.7.7.41). Catalysed by phosphatidate cytidylyltransferase: cdsA (FAI37_02520).
(2) CDP-diacylglycerol <=> Phosphatidylserine. CDP-diacylglycerol + L-Serine <=> CMP + Phosphatidylserine (R01800, EC 2.7.8.8). Catalysed by CDP-diacylglycerol---serine O-phosphatidyltransferase: pssA (FAI37_12285).
(3) Phosphatidylserine <=> Phosphatidylethanolamine. Phosphatidylserine <=> Phosphatidylethanolamine + CO2 (R02055, EC 4.1.1.65). Catalysed by phosphatidylserine decarboxylase: psd (FAI37_04585).

Arginine biosynthesis, ornithine => arginine (module M00844, complete in this genome):
(1) Carbamoyl phosphate + L-Ornithine <=> L-Citrulline. Carbamoyl phosphate + L-Ornithine <=> Orthophosphate + L-Citrulline (R01398, EC 2.1.3.3). Catalysed by ornithine carbamoyltransferase: argF (FAI37_04015), argF (FAI37_04060).
(2) L-Citrulline + L-Aspartate <=> N-(L-Arginino)succinate. ATP + L-Citrulline + L-Aspartate <=> AMP + Diphosphate + N-(L-Arginino)succinate (R01954, EC 6.3.4.5). Catalysed by argininosuccinate synthase: argG (FAI37_09435).
(3) N-(L-Arginino)succinate <=> L-Arginine + Fumarate. N-(L-Arginino)succinate <=> Fumarate + L-Arginine (R01086, EC 4.3.2.1). Catalysed by argininosuccinate lyase: argH (FAI37_07400).

Sulfoquinovose degradation, sulfoglycolytic Embden-Meyerhof pathway, beta-sulfoquinovose => (S)-DHPS (module M01049, complete in this genome):
(1) 6-Sulfo-beta-D-quinovose <=> 6-Deoxy-6-sulfo-D-fructose (R10765, EC 5.3.1.31). Catalysed by sulfoquinovose isomerase: FAI37_07020.
(2) 6-Deoxy-6-sulfo-D-fructose <=> 6-Deoxy-6-sulfo-D-fructose 1-phosphate. ATP + 6-Deoxy-6-sulfo-D-fructose <=> ADP + 6-Deoxy-6-sulfo-D-fructose 1-phosphate (R10970, EC 2.7.1.184). Catalysed by sulfofructose kinase: FAI37_07035.
(3) 6-Deoxy-6-sulfo-D-fructose 1-phosphate <=> (2S)-3-Sulfolactaldehyde. 6-Deoxy-6-sulfo-D-fructose 1-phosphate <=> Glycerone phosphate + (2S)-3-Sulfolactaldehyde (R10760, EC 4.1.2.57). Catalysed by sulfofructosephosphate aldolase: FAI37_07025.
(4) (2S)-3-Sulfolactaldehyde <=> (2S)-2,3-Dihydroxypropane-1-sulfonate. (2S)-2,3-Dihydroxypropane-1-sulfonate + NAD+ <=> (2S)-3-Sulfolactaldehyde + NADH + H+ (R10719, EC 1.1.1.373). Catalysed by 4-hydroxybutyrate dehydrogenase / sulfolactaldehyde 3-reductase: yihU (FAI37_07030).

UDP-QuiNAc biosynthesis, UDP-GlcNAc => UDP-QuiNAc (module M01009, complete in this genome):
(1) UDP-N-acetyl-alpha-D-glucosamine <=> UDP-2-acetamido-4-dehydro-2,6-dideoxyglucose. UDP-N-acetyl-alpha-D-glucosamine <=> UDP-2-acetamido-4-dehydro-2,6-dideoxyglucose + H2O (R10266, EC 4.2.1.135). Catalysed by UDP-N-acetylglucosamine 4,6-dehydratase: FAI37_14540.
(2) UDP-2-acetamido-4-dehydro-2,6-dideoxyglucose <=> UDP-2-acetamido-2,6-dideoxy-alpha-D-glucose. UDP-2-acetamido-4-dehydro-2,6-dideoxyglucose + NADPH + H+ <=> UDP-2-acetamido-2,6-dideoxy-alpha-D-glucose + NADP+ (R12556, EC 1.1.1.426). Catalysed by UDP-N-acetyl-alpha-D-quinovosamine dehydrogenase: FAI37_14525. Alternatively: UDP-2-acetamido-4-dehydro-2,6-dideoxyglucose + NADH + H+ <=> UDP-2-acetamido-2,6-dideoxy-alpha-D-glucose + NAD+ (R12760, EC 1.1.1.426). Catalysed by UDP-N-acetyl-alpha-D-quinovosamine dehydrogenase: FAI37_14525.

GDP-Man biosynthesis, Fru-6P => GDP-Man (module M01000, complete in this genome):
(1) D-Fructose 6-phosphate <=> D-Mannose 6-phosphate. D-Mannose 6-phosphate <=> D-Fructose 6-phosphate (R00772, EC 5.3.1.8). Catalysed by mannose-6-phosphate isomerase: manA (FAI37_19485).
(2) D-Mannose 6-phosphate <=> D-Mannose 1-phosphate (R01818, EC 5.4.2.8). Catalysed by phosphomannomutase: cpsG (FAI37_14490).
(3) D-Mannose 1-phosphate <=> GDP-mannose. GTP + D-Mannose 1-phosphate <=> Diphosphate + GDP-mannose (R00885, EC 2.7.7.13). Catalysed by mannose-1-phosphate guanylyltransferase: cpsB (FAI37_14485).

Cysteine biosynthesis, serine => cysteine (module M00021, complete in this genome):
(1) L-Serine <=> O-Acetyl-L-serine. L-Serine + Acetyl-CoA <=> O-Acetyl-L-serine + CoA (R00586, EC 2.3.1.30). Catalysed by serine O-acetyltransferase: cysE (FAI37_05965).
(2) O-Acetyl-L-serine + Hydrogen sulfide <=> L-Cysteine. O-Acetyl-L-serine + Hydrogen sulfide <=> L-Cysteine + Acetate (R00897, EC 2.5.1.47). Catalysed by cysteine synthase: FAI37_01485, cysK (FAI37_13020).

C10-C20 isoprenoid biosynthesis, bacteria (module M00364, complete in this genome):
(1) Dimethylallyl diphosphate + Isopentenyl diphosphate <=> Geranyl diphosphate. Dimethylallyl diphosphate + Isopentenyl diphosphate <=> Diphosphate + Geranyl diphosphate (R01658, EC 2.5.1.1). Catalysed by farnesyl diphosphate synthase: ispA (FAI37_01640).
(2) Geranyl diphosphate + Isopentenyl diphosphate <=> trans,trans-Farnesyl diphosphate. Geranyl diphosphate + Isopentenyl diphosphate <=> Diphosphate + trans,trans-Farnesyl diphosphate (R02003, EC 2.5.1.10). Catalysed by farnesyl diphosphate synthase: ispA.
(3) trans,trans-Farnesyl diphosphate + Isopentenyl diphosphate <=> Geranylgeranyl diphosphate. Reaction R02061. No gene is listed for this step.

Cysteine biosynthesis, homocysteine + serine => cysteine (module M00338, complete in this genome):
(1) L-Serine + L-Homocysteine <=> L-Cystathionine. L-Serine + L-Homocysteine <=> L-Cystathionine + H2O (R01290, EC 4.2.1.22). Catalysed by cystathionine beta-synthase: FAI37_19835.
(2) L-Cystathionine <=> L-Cysteine. L-Cystathionine + H2O <=> L-Cysteine + Ammonia + 2-Oxobutanoate (R01001, EC 4.4.1.1). Catalysed by cystathionine gamma-lyase: FAI37_19840.

Glutathione biosynthesis, glutamate => glutathione (module M00118, complete in this genome):
(1) L-Glutamate <=> gamma-L-Glutamyl-L-cysteine. ATP + L-Glutamate + L-Cysteine <=> ADP + Orthophosphate + gamma-L-Glutamyl-L-cysteine (R00894, EC 6.3.2.2). Catalysed by glutamate---cysteine ligase: gshA (FAI37_11710); glutamate---cysteine ligase / carboxylate-amine ligase: FAI37_00965.
(2) gamma-L-Glutamyl-L-cysteine <=> Glutathione. ATP + gamma-L-Glutamyl-L-cysteine + Glycine <=> ADP + Orthophosphate + Glutathione (R00497, EC 6.3.2.3). Catalysed by glutathione synthase: gshB (FAI37_10595).

Phosphate acetyltransferase-acetate kinase pathway, acetyl-CoA => acetate (module M00579, complete in this genome):
(1) Acetyl-CoA <=> Acetyl phosphate. Acetyl-CoA + Orthophosphate <=> CoA + Acetyl phosphate (R00230, EC 2.3.1.8). Catalysed by phosphate acetyltransferase: FAI37_13575.
(2) Acetyl phosphate <=> Acetate. ATP + Acetate <=> ADP + Acetyl phosphate (R00315, EC 2.7.2.1). Catalysed by acetate kinase: FAI37_13580.

Glycogen degradation, glycogen => glucose-6P (module M00855, complete in this genome):
(1) Starch <=> D-Glucose 1-phosphate. Starch + Orthophosphate <=> Amylose + D-Glucose 1-phosphate (R02111, EC 2.4.1.1). Catalysed by glycogen phosphorylase: FAI37_08305, malP (FAI37_08335); 4-alpha-glucanotransferase: malQ (FAI37_08340); glycogen debranching enzyme: glgX (FAI37_08290).
(2) D-Glucose 1-phosphate <=> D-Glucose 6-phosphate (R08639, EC 5.4.2.2). Catalysed by phosphoglucomutase: FAI37_00270.

Proline degradation, proline => glutamate (module M00970, complete in this genome):
(1) L-Proline <=> (S)-1-Pyrroline-5-carboxylate. L-Proline + Quinone <=> (S)-1-Pyrroline-5-carboxylate + Hydroquinone (R01253, EC 1.5.5.2). Catalysed by RHH-type transcriptional regulator, proline utilization regulon repressor / proline dehydrogenase / delta 1-pyrroline-5-carboxylate dehydrogenase: putA (FAI37_21390).
(2) (S)-1-Pyrroline-5-carboxylate <=> L-Glutamate 5-semialdehyde. L-Glutamate 5-semialdehyde <=> (S)-1-Pyrroline-5-carboxylate + H2O (R03314). Non-enzymatic.
(3) L-Glutamate 5-semialdehyde <=> L-Glutamate. L-Glutamate 5-semialdehyde + NADP+ + H2O <=> L-Glutamate + NADPH + H+ (R13148, EC 1.2.1.88). Catalysed by RHH-type transcriptional regulator, proline utilization regulon repressor / proline dehydrogenase / delta 1-pyrroline-5-carboxylate dehydrogenase: putA.

GDP-L-Fuc biosynthesis, GDP-Man => GDP-L-Fuc (module M01016, complete in this genome):
(1) GDP-mannose <=> GDP-4-dehydro-6-deoxy-D-mannose. GDP-mannose <=> GDP-4-dehydro-6-deoxy-D-mannose + H2O (R00888, EC 4.2.1.47). Catalysed by GDPmannose 4,6-dehydratase: gmd (FAI37_14465).
(2) GDP-4-dehydro-6-deoxy-D-mannose <=> GDP-L-fucose. GDP-L-fucose + NADP+ <=> GDP-4-dehydro-6-deoxy-D-mannose + NADPH + H+ (R05692, EC 1.1.1.271). Catalysed by GDP-L-fucose synthase: FAI37_14470.

UDP-ManNAcA biosynthesis, UDP-GlcNAc => UDP-ManNAcA (module M01014, complete in this genome):
(1) UDP-N-acetyl-alpha-D-glucosamine <=> UDP-N-acetyl-D-mannosamine (R00420, EC 5.1.3.14). Catalysed by UDP-N-acetylglucosamine 2-epimerase (non-hydrolysing): FAI37_07570.
(2) UDP-N-acetyl-D-mannosamine <=> UDP-N-acetyl-D-mannosaminouronate. UDP-N-acetyl-D-mannosamine + 2 NAD+ + H2O <=> UDP-N-acetyl-D-mannosaminouronate + 2 NADH + 2 H+ (R03317, EC 1.1.1.336). Catalysed by UDP-N-acetyl-D-mannosaminuronic acid dehydrogenase: wecC (FAI37_07575).

Reductive citrate cycle (Arnon-Buchanan cycle) (module M00173, partly present):
(1) Acetyl-CoA <=> Pyruvate. Reaction R01196 (nifJ), as in the alternative to steps 1-3 of module M00307. Alternatively: Reaction R10866 (nifJ), as in the alternative to steps 1-3 of module M00307.
(2) Pyruvate <=> Phosphoenolpyruvate. ATP + Pyruvate + H2O <=> AMP + Phosphoenolpyruvate + Orthophosphate (R00199, EC 2.7.9.2). Catalysed by pyruvate, water dikinase: ppsA (FAI37_20045).
(3) Phosphoenolpyruvate <=> Oxaloacetate. Orthophosphate + Oxaloacetate <=> H2O + Phosphoenolpyruvate + CO2 (R00345, EC 4.1.1.31). Catalysed by phosphoenolpyruvate carboxylase: FAI37_07380.
(4) Oxaloacetate <=> (S)-Malate. Reaction R00342 (mdh), as in step 10 of module M00009.
(5) (S)-Malate <=> Fumarate. Reaction R01082 (fumD, FAI37_14945, FAI37_19480, fumC), as in step 9 of module M00009.
(6) Fumarate <=> Succinate. Reaction R02164 (sdhA, FAI37_00165, sdhC, sdhD, frdA, FAI37_04610, frdC, frdD), as in step 8 of module M00009. Alternatively: Succinate + NAD+ <=> Fumarate + NADH + H+ (R00402, EC 1.3.1.6). Catalysed by fumarate reductase (NADH): FAI37_14955.
(7) Succinate <=> Succinyl-CoA. Reaction R00405 (sucD, sucC), as in step 7 of module M00009.
(8) Succinyl-CoA <=> 2-Oxoglutarate. Reaction R01197. No gene is listed for this step.
(9) 2-Oxoglutarate <=> Isocitrate. Reaction R00267 (FAI37_20805), as in step 3 of module M00009.
(10) Isocitrate <=> cis-Aconitate. Reaction R01900 (acnA, acnB), as in step 2 of module M00009.
(11) cis-Aconitate <=> Citrate. Reaction R01325 (acnA, acnB), as in step 2 of module M00009.
(12) Citrate <=> (3S)-Citryl-CoA. Reaction R01322. No gene is listed for this step.
(13) (3S)-Citryl-CoA <=> Oxaloacetate + Acetyl-CoA. Reaction R00354. No gene is listed for this step.

Reductive pentose phosphate cycle (Calvin cycle) (module M00165, partly present):
(1) CO2 + D-Ribulose 1,5-bisphosphate <=> 3-Phospho-D-glycerate. Reaction R00024. No gene is listed for this step.
(2) 3-Phospho-D-glycerate <=> 3-Phospho-D-glyceroyl phosphate. Reaction R01512 (FAI37_10745), as in step 7 of module M00001.
(3) 3-Phospho-D-glyceroyl phosphate <=> D-Glyceraldehyde 3-phosphate. Reaction R01061 (gap, gapA), as in step 6 of module M00001.
(4) D-Glyceraldehyde 3-phosphate <=> Glycerone phosphate. Reaction R01015 (tpiA), as in step 5 of module M00001.
(5) D-Glyceraldehyde 3-phosphate + Glycerone phosphate <=> D-Fructose 1,6-bisphosphate. Reaction R01068 (FAI37_04905, fbaA, fbaB), as in step 4 of module M00001.
(6) D-Fructose 1,6-bisphosphate <=> D-Fructose 6-phosphate. Reaction R00762 (glpX, FAI37_04240), as in step 8 of module M00003.
(7) D-Fructose 6-phosphate + D-Glyceraldehyde 3-phosphate <=> D-Erythrose 4-phosphate + D-Xylulose 5-phosphate. Reaction R01067 (tkt, FAI37_11875, FAI37_11880, FAI37_13565, FAI37_13570), as in step 8 of module M00004.
(8) D-Erythrose 4-phosphate + Glycerone phosphate <=> Sedoheptulose 1,7-bisphosphate. Sedoheptulose 1,7-bisphosphate <=> Glycerone phosphate + D-Erythrose 4-phosphate (R01829, EC 4.1.2.13). Catalysed by fructose-bisphosphate aldolase, class II: FAI37_04905, fbaA; fructose-bisphosphate aldolase, class I: fbaB.
(9) From the product of step 7: D-Erythrose 4-phosphate + D-Fructose 6-phosphate <=> Sedoheptulose 7-phosphate + D-Glyceraldehyde 3-phosphate. Reaction R08575 (tal), as in step 7 of module M00004.
(10) From the product of step 8: Sedoheptulose 1,7-bisphosphate <=> Sedoheptulose 7-phosphate. Reaction R01845. No gene is listed for this step.
(11) Sedoheptulose 7-phosphate + D-Glyceraldehyde 3-phosphate <=> D-Ribose 5-phosphate + D-Xylulose 5-phosphate. Reaction R01641 (tkt, FAI37_11875, FAI37_11880, FAI37_13565, FAI37_13570), as in step 6 of module M00004.
(12) D-Ribose 5-phosphate <=> D-Ribulose 5-phosphate. Reaction R01056 (rpiA), as in step 5 of module M00004.
(13) From the product of step 11: D-Xylulose 5-phosphate <=> D-Ribulose 5-phosphate. Reaction R01529 (FAI37_08490), as in step 4 of module M00004.
(14) D-Ribulose 5-phosphate <=> D-Ribulose 1,5-bisphosphate. ATP + D-Ribulose 5-phosphate <=> ADP + D-Ribulose 1,5-bisphosphate (R01523, EC 2.7.1.19). Catalysed by phosphoribulokinase: FAI37_08565.

Phenylacetate degradation, phenylaxetate => acetyl-CoA/succinyl-CoA (module M00878, partly present):
(1) Phenylacetic acid <=> Phenylacetyl-CoA. ATP + Phenylacetic acid + CoA <=> AMP + Diphosphate + Phenylacetyl-CoA (R02539, EC 6.2.1.30). Catalysed by phenylacetate-CoA ligase: paaF (FAI37_18895).
(2) Phenylacetyl-CoA <=> 2-(1,2-Epoxy-1,2-dihydrophenyl)acetyl-CoA. Phenylacetyl-CoA + Oxygen + NADPH + H+ <=> 2-(1,2-Epoxy-1,2-dihydrophenyl)acetyl-CoA + H2O + NADP+ (R09838, EC 1.14.13.149). Catalysed by ring-1,2-phenylacetyl-CoA epoxidase subunit PaaA: paaA (FAI37_18945); ring-1,2-phenylacetyl-CoA epoxidase subunit PaaC: paaI (FAI37_18935); ring-1,2-phenylacetyl-CoA epoxidase subunit PaaD: paaJ (FAI37_18930); ring-1,2-phenylacetyl-CoA epoxidase subunit PaaE: paaK (FAI37_18925).
(3) 2-(1,2-Epoxy-1,2-dihydrophenyl)acetyl-CoA <=> 2-Oxepin-2(3H)-ylideneacetyl-CoA (R09837, EC 5.3.3.18). Catalysed by 2-(1,2-epoxy-1,2-dihydrophenyl)acetyl-CoA isomerase: paaB (FAI37_18915).
(4) 2-Oxepin-2(3H)-ylideneacetyl-CoA <=> 3-Oxo-5,6-dehydrosuberyl-CoA semialdehyde. 2-Oxepin-2(3H)-ylideneacetyl-CoA + H2O <=> 3-Oxo-5,6-dehydrosuberyl-CoA semialdehyde (R09836, EC 3.3.2.12). Catalysed by oxepin-CoA hydrolase / 3-oxo-5,6-dehydrosuberyl-CoA semialdehyde dehydrogenase: paaZ (FAI37_18950).
(5) 3-Oxo-5,6-dehydrosuberyl-CoA semialdehyde <=> 3-Oxo-5,6-dehydrosuberyl-CoA. 3-Oxo-5,6-dehydrosuberyl-CoA semialdehyde + NADP+ + H2O <=> 3-Oxo-5,6-dehydrosuberyl-CoA + NADPH + H+ (R09820, EC 1.2.1.91). Catalysed by oxepin-CoA hydrolase / 3-oxo-5,6-dehydrosuberyl-CoA semialdehyde dehydrogenase: paaZ.
(6) 3-Oxo-5,6-dehydrosuberyl-CoA <=> 5-Carboxy-2-pentenoyl-CoA. 3-Oxo-5,6-dehydrosuberyl-CoA + CoA <=> 5-Carboxy-2-pentenoyl-CoA + Acetyl-CoA (R09839, EC 2.3.1.223). Catalysed by 3-oxo-5,6-didehydrosuberyl-CoA/3-oxoadipyl-CoA thiolase: pcaF (FAI37_18900); 2-(1,2-epoxy-1,2-dihydrophenyl)acetyl-CoA isomerase: paaB.
(7) 5-Carboxy-2-pentenoyl-CoA <=> (3S)-3-Hydroxyadipyl-CoA. 5-Carboxy-2-pentenoyl-CoA + H2O <=> (3S)-3-Hydroxyadipyl-CoA (R06942, EC 4.2.1.17). Catalysed by enoyl-CoA hydratase: FAI37_18920; 3-hydroxyacyl-CoA dehydrogenase / enoyl-CoA hydratase / 3-hydroxybutyryl-CoA epimerase: fadJ; 3-hydroxyacyl-CoA dehydrogenase / enoyl-CoA hydratase / 3-hydroxybutyryl-CoA epimerase / enoyl-CoA isomerase: fadB.
(8) (3S)-3-Hydroxyadipyl-CoA <=> 3-Oxoadipyl-CoA. (3S)-3-Hydroxyadipyl-CoA + NAD+ <=> 3-Oxoadipyl-CoA + NADH + H+ (R06941, EC 1.1.1.157, 1.1.1.35). Catalysed by 3-hydroxybutyryl-CoA dehydrogenase: paaC (FAI37_18910); 3-hydroxyacyl-CoA dehydrogenase / enoyl-CoA hydratase / 3-hydroxybutyryl-CoA epimerase: fadJ; 3-hydroxyacyl-CoA dehydrogenase / enoyl-CoA hydratase / 3-hydroxybutyryl-CoA epimerase / enoyl-CoA isomerase: fadB.
(9) 3-Oxoadipyl-CoA <=> Succinyl-CoA. Succinyl-CoA + Acetyl-CoA <=> CoA + 3-Oxoadipyl-CoA (R00829, EC 2.3.1.16, 2.3.1.174). Catalysed by acetyl-CoA acyltransferase: fadA, fadI; 3-oxo-5,6-didehydrosuberyl-CoA/3-oxoadipyl-CoA thiolase: pcaF.

Ubiquinone biosynthesis, O2-independent, prokaryotes, chorismate (+ polyprenyl-PP) => ubiquinol (module M00989, partly present):
(1) Chorismate <=> 4-Hydroxybenzoate. Reaction R01302 (ubiC), as in step 1 of module M00117.
(2) 4-Hydroxybenzoate + all-trans-Polyprenyl diphosphate <=> 4-Hydroxy-3-polyprenylbenzoate. Reaction R05000 (FAI37_05280), as in step 2 of module M00117.
(3) 4-Hydroxy-3-polyprenylbenzoate <=> 2-Polyprenylphenol. Reaction R04985 (ubiD, FAI37_11420, FAI37_13480), as in step 3 of module M00117.
